Pseudomonas_aeruginosa_W36662_SEED_model (liaochen1988/Source_code_for_Pseudomonas_Metabolomics_Paper), a genome-scale metabolic model of Pseudomonas aeruginosa: subsystems with one or two reactions
The model file names no subsystems; reactions are grouped by the subsystem or pathway that their identifiers have in BiGG, VMH, KEGG or MetaCyc, so a group may be only a fragment of its pathway.

Biosynthesis of siderophore group nonribosomal peptides
- H2O + Isochorismate -> Pyruvate + 2,3-Dihydroxy-2,3-dihydrobenzoate in the cytosol_0. Isochorismate pyruvate-hydrolase (EC 3.3.2.1), encoded by fig|287.6637.peg.1274 or fig|287.6637.peg.3945 or fig|287.6637.peg.2216 or fig|287.6637.peg.3375.

Caprolactam degradation
- H+ + 6-Oxohexanoate <-> H2O + Cyclohexan-1,2-dione in the cytosol_0. cyclohexane 1 2 dione acylhydrolase decyclizing (EC 3.7.1.11), encoded by fig|287.6637.peg.2575.
- H2O + O2 + Cyclohexanamine <-> NH3 + H2O2 + Cyclohexanone in the cytosol_0. Cyclohexylamine:oxygen oxidoreductase (deaminating) (EC 1.4.3.12), encoded by fig|287.6637.peg.4837.

superpathway of purines degradation in plants
- H2O + H+ + Guanosine <-> NH3 + Xanthosine in the cytosol_0. Guanosine aminohydrolase (EC 3.5.4.15), encoded by fig|287.6637.peg.5891.

glycerol-3-phosphate to cytochrome bo oxidase electron transfer
- Glycerol-3-phosphate + Ubiquinone-8 -> Glycerone-phosphate + Ubiquinol-8 in the cytosol_0. sn glycerol 3 phosphate ubiquinone 8 oxidoreductase (EC 1.1.5.3, 1.1.99.5), encoded by fig|287.6637.peg.1607 or fig|287.6637.peg.3901.
- Glycerol-3-phosphate + 2-Demethylmenaquinone 8 -> Glycerone-phosphate + 2-Demethylmenaquinol 8 in the cytosol_0. anaerobic glycerol 3 phosphate dehydrogenase (EC 1.1.5.3, 1.1.99.5), encoded by fig|287.6637.peg.1607 or fig|287.6637.peg.3901.

(aminomethyl)phosphonate degradation
- H2O + PPi -> 2 Phosphate + H+ in the cytosol_0. diphosphate phosphohydrolase (EC 3.6.1.1), encoded by fig|287.6637.peg.1085.

L-idonate degradation
- NAD + GLCN <-> NADH + H+ + 5-Dehydrogluconate in the cytosol_0. D-Gluconate:NAD+ 5-oxidoreductase (EC 1.1.1.69), encoded by fig|287.6637.peg.2805.
- NADP + GLCN <-> NADPH + H+ + 5-Dehydrogluconate in the cytosol_0. D-Gluconate:NADP+ 5-oxidoreductase (EC 1.1.1.69), encoded by fig|287.6637.peg.2805.

Sphingolipid metabolism
- Ceramide + Lecithin <-> Sphingomyelin + 1,2-Diacyl-sn-glycerol in the cytosol_0. ceramide:phosphatidylcholine cholinephosphotransferase (EC 2.7.8.27), encoded by fig|287.6637.peg.1645.

kievitone detoxification
- Kievitone hydrate <-> H2O + Kievitone in the cytosol_0. Kievitone-hydrate hydro-lyase (EC 4.2.1.95), encoded by fig|287.6637.peg.2332 or fig|287.6637.peg.2096.

Fluorobenzoate degradation
- O2 + 3-Fluorocatechol <-> 2 H+ + 2-Fluoro-cis,cis-muconate in the cytosol_0. 3-fluorocatechol:oxygen 1,2-oxidoreductase (EC 1.13.11.1), encoded by fig|287.6637.peg.3125.
- O2 + 4-Fluorocatechol <-> 2 H+ + 3-Fluoro-cis,cis-muconate in the cytosol_0. 4-fluorocatechol:oxygen 1,2-oxidoreductase (EC 1.13.11.1), encoded by fig|287.6637.peg.3125.

anaerobic aromatic compound degradation (Thauera aromatica)
- H2O + 6-Oxo-2-hydroxycyclohexane-1-carboxyl-CoA <-> H+ + 3-Hydroxypimelyl-CoA in the cytosol_0. rxn03872 (EC 3.1.2.-, 3.7.1.21), encoded by fig|287.6637.peg.1563.

pyruvate fermentation to opines
- H2O + NAD + beta-Alanopine <-> NADH + Pyruvate + H+ + beta-Alanine in the cytosol_0. N D 1 carboxyethyl beta alanine NAD oxidoreductase beta alanine forming (EC 1.5.1.26), encoded by fig|287.6637.peg.464.

Carbon fixation pathways in prokaryotes
- (3S)-Citryl-CoA <-> Acetyl-CoA + Oxaloacetate + H+ in the cytosol_0. 3S citryl CoA oxaloacetate lyase acetyl CoA forming (EC 4.1.3.34), encoded by fig|287.6637.peg.3837.
- Fumarate + FADH2 -> FAD + Succinate + H+ in the cytosol_0. Succinate:(acceptor) oxidoreductase (EC 1.3.99.1), encoded by fig|287.6637.peg.2119 or fig|287.6637.peg.2120 or (fig|287.6637.peg.2121 and fig|287.6637.peg.2122 and unknown gene).

Flavonoid biosynthesis
- NADPH + 4 H+ + 3 Malonyl-CoA + 4-Coumaroyl-CoA <-> H2O + NADP + 4 CoA + 3 CO2 + Isoliquiritigenin in the cytosol_0. malonyl-CoA:4-coumaroyl-CoA malonyltransferase (cyclizing, reducing) (EC 1.3.1.-, 2.3.1.170, 2.3.1.74), encoded by fig|287.6637.peg.1602 or fig|287.6637.peg.303.

Cyanoamino acid metabolism
- L-Glutamate + L-3-Cyanoalanine <-> H2O + gamma-Glutamyl-beta-cyanoalanine in the cytosol_0. (5-Glutamyl)-peptide:amino-acid 5-glutamyltransferase (EC 2.3.2.2), encoded by fig|287.6637.peg.4191 or fig|287.6637.peg.475 or fig|287.6637.peg.234.
- (Z)-Phenylacetaldehyde oxime <-> H2O + Benzyl cyanide in the cytosol_0. (Z)-phenylacetaldehyde-oxime hydro-lyase (EC 4.99.1.7), encoded by fig|287.6637.peg.6146 or fig|287.6637.peg.5747.

Monoterpenoid biosynthesis
- NADPH + O2 + H+ + (+)-Limonene <-> H2O + NADP + (+)-trans-Carveol in the cytosol_0. limonene NADPH oxygen oxidoreductase 6 hydroxylating (EC 1.14.13.80, 1.14.14.53), encoded by fig|287.6637.peg.3773.

fructan biosynthesis
- 2 Sucrose <-> D-Glucose + 1F-beta-D-Fructosylsucrose in the cytosol_0. sucrose sucrose 1 beta D fructosyltransferase (EC 2.4.1.99), encoded by fig|287.6637.peg.5735 or fig|287.6637.peg.5116.

Steroid hormone biosynthesis
- H2O + Dehydroepiandrosterone sulfate <-> Sulfate + H+ + DHA in the cytosol_0. 3beta-Hydroxyandrost-5-en-17-one 3-sulfate sulfohydrolase (EC 3.1.6.2), encoded by fig|287.6637.peg.31.

glycerol degradation I
- Glycerol [cytosol_0] <-> Glycerol [extracellular_0]. glycerol transport in/out via diffusion reversible, encoded by fig|287.6637.peg.1611.

Xylene degradation
- Pyruvate + Propanal <-> 4-Hydroxy-2-oxohexanoate in the cytosol_0. 4-hydroxy-2-oxopentanoate aldolase(p-xylene) (EC 4.1.3.-, 4.1.3.39, 4.1.3.43), encoded by fig|287.6637.peg.4466.

citrate lyase activation
- ATP + Dephospho-CoA <-> Adenine + 2'-(5''-triphosphoribosyl)-3'-dephospho-CoA in the cytosol_0. ATP 3 dephospho CoA 5 triphosphoribosyltransferase (EC 2.4.2.52, 2.7.8.25), encoded by fig|287.6637.peg.5404.

catechol degradation to beta-ketoadipate
- Muconolactone <-> H+ + cis,cis-Muconate in the cytosol_0. 2,5-Dihydro-5-oxofuran-2-acetate lyase (decyclizing) (EC 5.5.1.1), encoded by fig|287.6637.peg.3127.
- Muconolactone <-> 3-oxoadipate-enol-lactone in the cytosol_0. 5 oxo 2 5 dihydrofuran 2 acetate delta3 delat2 isomerase (EC 5.3.3.4), encoded by fig|287.6637.peg.3126.

superpathway of phospholipid biosynthesis I (bacteria)
- Glycerol-3-phosphate + strcoa -> CoA + 1-octadecanoyl-sn-glycerol 3-phosphate in the cytosol_0. acyl CoA sn glycerol 3 phosphate 1 O acyltransferase (EC 2.3.1.15), encoded by fig|287.6637.peg.1518.

Clavulanic acid biosynthesis
- L-Arginine + Glyceraldehyde3-phosphate <-> Phosphate + H+ + L-N2-(2-Carboxyethyl)arginine in the cytosol_0. rxn03762 (EC 2.5.1.66), encoded by fig|287.6637.peg.5190.

acetyl-CoA fermentation to butanoate II
- NADP + 3-Hydroxybutanoyl-CoA <-> NADPH + 2 H+ + Acetoacetyl-CoA in the cytosol_0. (S)-3-Hydroxybutanoyl-CoA:NADP+ oxidoreductase (EC 1.1.1.157, 1.1.1.36), encoded by fig|287.6637.peg.2166.

Bisphenol degradation
- O2 + Resacetophenone <-> Formate + 2 H+ + 4-Hydroxybenzoate in the cytosol_0. 2,4'-dihydroxyacetophenone oxidoreductase (C-C-bond-cleaving) (EC 1.13.11.41), encoded by fig|287.6637.peg.1015.

Arachidonic acid metabolism
- 2 GSH + 15(S)-HPETE <-> H2O + Oxidized glutathione + 15(S)-HETE in the cytosol_0. Glutathione: 15-HPETE oxidoreductase (EC 1.11.1.9), encoded by fig|287.6637.peg.4750 or fig|287.6637.peg.3688 or fig|287.6637.peg.4245.
- 2 GSH + 5(S)-HPETE <-> H2O + Oxidized glutathione + 5-HETE in the cytosol_0. Glutathione: 5-HPETE oxidoreductase (EC 1.11.1.9), encoded by fig|287.6637.peg.4245 or fig|287.6637.peg.3688 or fig|287.6637.peg.4750.

Ether lipid metabolism
- CMP + 2 H+ + Plasmenylethanolamine <-> CDPethanolamine + 1-Alkenyl-2-acylglycerol in the cytosol_0. rxn07261 (EC 2.7.8.1), encoded by fig|287.6637.peg.5155.
- CDPethanolamine + 1-Alkyl-2-acylglycerol <-> CMP + 2 H+ + 1-Alkyl-2-acylglycerophosphoethanolamine in the cytosol_0. CDPethanolamine 1 alkyl 2 acylglycerol ethanolaminephosphotransferase (EC 2.7.8.1), encoded by fig|287.6637.peg.5155.

Lipoic acid metabolism
- ATP + Lipoate <-> PPi + Lipoyl-AMP in the cytosol_0. ATP:lipoate adenylyltransferase (EC 2.7.7.63), encoded by fig|287.6637.peg.5021.

Indole alkaloid biosynthesis
- S-Adenosyl-L-methionine + 16-Methoxy-2,3-dihydro-3-hydroxytabersonine <-> S-Adenosyl-homocysteine + H+ + Deacetoxyvindoline in the cytosol_0. S Adenosyl L methionine 16 methoxy 2 3 dihydro 3 hydroxytabersonine N methyltransferase (EC 2.1.1.99), encoded by fig|287.6637.peg.2136 or fig|287.6637.peg.5537.

D-Arginine and D-ornithine metabolism
- Ornithine <-> D-Ornithine in the cytosol_0. ornithine racemase (EC 5.1.1.10, 5.1.1.12, 5.1.1.9), encoded by fig|287.6637.peg.3889 or fig|287.6637.peg.6028 or fig|287.6637.peg.2278.
- L-Arginine <-> D-Arginine in the cytosol_0. arginine racemase (EC 5.1.1.9), encoded by fig|287.6637.peg.2278 or fig|287.6637.peg.3889 or fig|287.6637.peg.6028.

superoxide radicals degradation
- 2 H+ + 2 O2- -> O2 + H2O2 in the cytosol_0. Superoxide:superoxide oxidoreductase (EC 1.15.1.1), encoded by fig|287.6637.peg.5106 or fig|287.6637.peg.5209.

superpathway of chorismate metabolism
- H2O + GTP -> Formate + H+ + 7,8-Dihydroneopterin 3'-triphosphate in the cytosol_0. GTP 7,8-8,9-dihydrolase (EC 3.5.4.16), encoded by (fig|287.6637.peg.2213 or fig|287.6637.peg.1742) or fig|287.6637.peg.6390.
- 1-4-Dihydroxy-2-naphthoate + Farnesylfarnesylgeraniol -> 2-Demethylmenaquinol 8 + CO2 + PPi in the cytosol_0. 1,4-dihydroxy-2-naphthoate octaprenyltransferase (EC 2.5.1.74), encoded by unknown gene.

choline-O-sulfate degradation
- H2O + Choline sulfate -> Sulfate + H+ + Choline in the cytosol_0. Choline sulfate sulfohydrolase (EC 3.1.6.6), encoded by fig|287.6637.peg.31.

TCA cycle VII (acetate-producers)
- L-Malate + Ubiquinone-8 -> Oxaloacetate + Ubiquinol-8 in the cytosol_0. FAD dependent malate dehydrogenase (EC 1.1.5.4, 1.1.99.16), encoded by fig|287.6637.peg.5398 or fig|287.6637.peg.1727.

Flavone and flavonol biosynthesis
- S-Adenosyl-L-methionine + Apigenin <-> S-Adenosyl-homocysteine + H+ + Acacetin in the cytosol_0. S Adenosyl L methionine 5 7 4 trihydroxyflavone 4 O methyltransferase (EC 2.1.1.75), encoded by fig|287.6637.peg.6397 or fig|287.6637.peg.3352.

rubber biosynthesis
- Isopentenyldiphosphate + Farnesyldiphosphate -> PPi + H+ + trans,trans,cis-Geranylgeranyl diphosphate in the cytosol_0. Farnesyl diphosphate Isopentenyl diphosphate farnesyl cistransferase (EC 2.5.1.-), encoded by fig|287.6637.peg.1539.

Lipid A-core biosynthesis (E. coli K-12)
- 3 H+ + ADP-L-glycero-D-manno-heptose + kdo2-lipid a -> ADP + heptosyl-kdo2-lipidA in the cytosol_0. heptosyltransferase I (LPS core synthesis) (EC 2.4.-.-), encoded by unknown gene.
- ADP-L-glycero-D-manno-heptose + heptosyl-kdo2-lipidA <-> ADP + heptosyl-heptosyl-kdo2-lipidA in the cytosol_0. heptosyltransferase II (LPS core synthesis) (EC 2.-.-.-), encoded by fig|287.6637.peg.5834.

sophoraflavanone G biosynthesis
- DMAPP + Leachianone G <-> PPi + H+ + Sophoraflavanone G in the cytosol_0. dimethylallyl-diphosphate:leachianone-G 2''-dimethylallyltransferase (EC 2.5.1.71), encoded by fig|287.6637.peg.5763.

formaldehyde oxidation II (glutathione-dependent)
- NADP + S-(Hydroxymethyl)glutathione <-> NADPH + H+ + S-Formylglutathione in the cytosol_0. S-(hydroxymethyl)glutathione:NADP+ oxidoreductase (EC 1.1.1.284), encoded by fig|287.6637.peg.1562.

superpathway of phospholipid biosynthesis II (plants)
- CTP + N-Methylethanolamine phosphate <-> PPi + CDP-N-methylethanolamine in the cytosol_0. CTP:N-methylethanolamine-phosphate cytidylyltransferase (EC 2.7.7.57), encoded by fig|287.6637.peg.1558.

ATP biosynthesis
- ADP [cytosol_0] + Phosphate [cytosol_0] + 4 H+ [extracellular_0] <-> H2O [cytosol_0] + ATP [cytosol_0] + 3 H+ [cytosol_0]. F1 ATPase (EC 3.6.3.14, 7.1.2.2), encoded by unknown gene and fig|287.6637.peg.6405 and fig|287.6637.peg.6404 and unknown genes and fig|287.6637.peg.6408 and fig|287.6637.peg.6407 and fig|287.6637.peg.6406 and fig|287.6637.peg.6412.

Stilbenoid, diarylheptanoid and gingerol biosynthesis
- 3 H+ + 3 Malonyl-CoA + Cinnamoyl-CoA <-> 4 CoA + 4 CO2 + Pinosylvin in the cytosol_0. Malonyl-CoA:cinnamoyl-CoA malonyltransferase (cyclizing) (EC 2.3.1.146), encoded by fig|287.6637.peg.5394.

Isoflavonoid biosynthesis
- NADP + 2'-Hydroxydihydrodaidzein <-> NADPH + H+ + 2'-Hydroxydaidzein in the cytosol_0. 2'-hydroxy-2,3-dihydrodaidzein:NADP+ 2-oxidoreductase (EC 1.3.1.51), encoded by fig|287.6637.peg.3776.

adenosylcobalamin biosynthesis II (aerobic)
- S-Adenosyl-L-methionine + UroporphyrinogenIII <-> S-Adenosyl-homocysteine + H+ + Precorrin 1 in the cytosol_0. S-adenosyl-L-methionine:uroporphyrinogen-III C-methyltransferase (EC 2.1.1.107), encoded by fig|287.6637.peg.637 or fig|287.6637.peg.3408 or fig|287.6637.peg.2322.
- S-Adenosyl-L-methionine + Precorrin 1 <-> S-Adenosyl-homocysteine + Precorrin 2 in the cytosol_0. S-adenosyl-L-methionine:precorrin-1 C-methyltransferase (EC 2.1.1.107), encoded by fig|287.6637.peg.637 or fig|287.6637.peg.3408 or fig|287.6637.peg.2322.

D-Alanine metabolism
- L-Alanine <-> D-Alanine in the cytosol_0. alanine racemase (EC 5.1.1.1), encoded by fig|287.6637.peg.6146 or fig|287.6637.peg.5747.
- ATP + 2 D-Alanine -> ADP + H+ + Ala-Ala + Phosphate in the cytosol_0. D-AlanineD-Alanine ligase (ADP-forming) (EC 6.3.2.4), encoded by unknown gene.

L-carnitine degradation II
- NAD + Carnitine <-> NADH + H+ + 3-Dehydrocarnitine in the cytosol_0. Carnitine:NAD+ 3-oxidoreductase (EC 1.1.1.108), encoded by fig|287.6637.peg.6234.

Toluene degradation
- O2 + 4-Methylcatechol <-> 2 H+ + 3-Methyl-cis,cis-muconate in the cytosol_0. 4-Methylcatechol:oxygen 1,2-oxidoreductase(decyclizing) (EC 1.13.11.1), encoded by fig|287.6637.peg.3125.
- NAD + (Hydroxymethylphenyl)succinyl-CoA <-> NADH + H+ + Benzoylsuccinyl-CoA in the cytosol_0. (3S)-3-Hydroxyacyl-CoA:NAD+ oxidoreductase (EC 1.1.1.35), encoded by fig|287.6637.peg.2166 or fig|287.6637.peg.6028 or fig|287.6637.peg.3175 or fig|287.6637.peg.3889 or fig|287.6637.peg.2278.

superpathway of methylglyoxal degradation
- D-Lactate + Ubiquinone-8 -> Pyruvate + Ubiquinol-8 in the cytosol_0. D-lactate dehydrogenase (EC 1.1.-.-, 1.1.2.4, 1.1.5.-), encoded by fig|287.6637.peg.4657 or fig|287.6637.peg.3347.

aerobic respiration I (cytochrome c)
- NADH + H+ + Ubiquinone-8 -> NAD + Ubiquinol-8 in the cytosol_0. dihydronicotinamide adenine dinucleotide coenzyme Q reductase (EC 1.6.5.2, 1.6.5.3, 1.6.5.9), encoded by fig|287.6637.peg.3490 or fig|287.6637.peg.5283.
- Succinate + Ubiquinone-8 <-> Fumarate + Ubiquinol-8 in the cytosol_0. fumarate reductase complex ie FRD involved in anaerobic respiration repressed in aerobic respiration (EC 1.3.5.1, 1.3.99.1), encoded by fig|287.6637.peg.2121 or unknown genes and fig|287.6637.peg.2119 and unknown genes and fig|287.6637.peg.2120) or (fig|287.6637.peg.2121 and fig|287.6637.peg.2122).

acetoin degradation
- NAD + CoA + ACTN <-> NADH + Acetyl-CoA + H+ + Acetaldehyde in the cytosol_0. acetyl CoA acetoin O acetyltransferase (EC 2.3.1.190), encoded by fig|287.6637.peg.963 and fig|287.6637.peg.962 and fig|287.6637.peg.964 and unknown gene.

L-carnitine degradation I
- Carnitinyl-CoA <-> H2O + crotonobetainyl-CoA in the cytosol_0. Carnityl-CoA dehydratse (EC 4.2.1.-, 4.2.1.149), encoded by fig|287.6637.peg.5800.

Selenocompound metabolism
- H2O + ATP + Selenide <-> Phosphate + AMP + 2 H+ + Selenophosphate in the cytosol_0. ATP:selenide, water phosphotransferase (EC 2.7.9.3), encoded by fig|287.6637.peg.2180.

Metabolism of xenobiotics by cytochrome P450
- NADH + H+ + Chloral hydrate <-> H2O + NAD + Trichloroethanol in the cytosol_0. Trichloroethanol:NAD+ oxidoreductase (EC 1.1.1.1), encoded by fig|287.6637.peg.2882 or fig|287.6637.peg.2557 or fig|287.6637.peg.2689 or fig|287.6637.peg.6274 or fig|287.6637.peg.4404 or fig|287.6637.peg.6026.

Glycosphingolipid biosynthesis - ganglio series
- CMP-N-acetylneuraminate + GM3 <-> CMP + H+ + GD3 in the cytosol_0. CMP N acetylneuraminate alpha N acetylneuraminyl 2 3 beta D galactoside alpha 2 8 N acetylneuraminyltransferase (EC 2.4.99.8), encoded by fig|287.6637.peg.1073.

pyruvate fermentation to hexanol (engineered)
- NADH + H+ + (2E)-Hexenoyl-CoA -> NAD + Hexanoyl-CoA in the cytosol_0. trans 2 hexenoyl CoA reductase NAD (EC 1.3.1.44), encoded by fig|287.6637.peg.3173 or fig|287.6637.peg.2940.

long-chain fatty acid activation
- ATP + CoA + ocdca -> PPi + AMP + H+ + strcoa in the cytosol_0. acyl coenzyme A ligase (EC 6.2.1.3), encoded by fig|287.6637.peg.1890 or fig|287.6637.peg.1260 or fig|287.6637.peg.2155 or fig|287.6637.peg.1891.
- ATP + CoA + Myristic acid -> PPi + AMP + H+ + Myristoyl-CoA in the cytosol_0. acyl coenzyme A ligase (EC 6.2.1.3), encoded by fig|287.6637.peg.1260 or fig|287.6637.peg.1890 or fig|287.6637.peg.2155 or fig|287.6637.peg.1891.

L-lysine biosynthesis V
- NADPH + H+ + N2-Acetyl-L-aminoadipyl-delta-phosphate -> NADP + Phosphate + N2-Acetyl-L-aminoadipate semialdehyde in the cytosol_0. rxn04658 (EC 1.2.1.-), encoded by fig|287.6637.peg.3997.

L-valine degradation I
- FADH2 + Methacrylyl-CoA -> FAD + H+ + Isobutyryl-CoA in the cytosol_0. isobutyryl CoA dehydrogenase (EC 1.3.8.-), encoded by fig|287.6637.peg.4853.

Sesquiterpenoid and triterpenoid biosynthesis
- Farnesyldiphosphate <-> PPi + H+ + alpha-Farnesene in the cytosol_0. 2E 6E farnesyl diphosphate lyase 3E 6E alpha farnesene forming (EC 4.2.3.46), encoded by fig|287.6637.peg.2220.

Atrazine degradation
- H2O + Biuret <-> NH3 + Allophanate in the cytosol_0. biuret amidohydrolase (EC 3.5.1.84), encoded by fig|287.6637.peg.19 or fig|287.6637.peg.4431.

superpathway of cytosolic glycolysis (plants), pyruvate dehydrogenase and TCA cycle
- NAD + CoA + 2-Oxoglutarate <-> NADH + CO2 + Succinyl-CoA in the cytosol_0. 2 Oxoglutarate dehydrogenase complex (EC 1.2.1.M9, 1.2.4.2, 1.8.1.4), encoded by fig|287.6637.peg.2123 or fig|287.6637.peg.2125 or fig|287.6637.peg.2124 or fig|287.6637.peg.6141.

Drug metabolism - other enzymes
- PRPP + 5-FU <-> PPi + 5-Fluorouridine monophosphate in the cytosol_0. 5 fluorouridine monophosphate diphosphate phospho alpha D ribosyl transferase (EC 2.4.2.10), encoded by fig|287.6637.peg.3988.
- H2O + H+ + 5'-Deoxy-5-fluorocytidine <-> NH3 + Doxifluridine in the cytosol_0. 5'-deoxy-5-fluorocytidine aminohydrolase (EC 3.5.4.5), encoded by fig|287.6637.peg.2342.

Styrene degradation
- H2O + Acrylamide -> NH3 + Acrylate in the cytosol_0. AMID5 (EC 3.5.1.4), encoded by fig|287.6637.peg.1325 or fig|287.6637.peg.1820 or fig|287.6637.peg.1593.

Polyketide sugar unit biosynthesis
- dTDP-4-amino-4,6-dideoxy-D-glucose <-> NH3 + dTDP-3-oxo-4,6-dideoxy-D-glucose in the cytosol_0. dTDP-4-amino-4,6-dideoxy-D-glucose ammonia-lyase(dTDP-3-oxo-4,6-dideoxy-D-glucose-forming) (EC 4.3.1.-), encoded by fig|287.6637.peg.5724 or fig|287.6637.peg.1258.

L-cysteine degradation III
- HCN + Mercaptopyruvate <-> Pyruvate + H+ + Thiocyanate in the cytosol_0. 3-mercaptopyruvate:cyanide sulfurtransferase (EC 2.8.1.2), encoded by fig|287.6637.peg.625.

pentose phosphate pathway (oxidative branch) I
- NADP + D-glucose-6-phosphate <-> NADPH + H+ + 6-phospho-D-glucono-1-5-lactone in the cytosol_0. D glucose 6 phosphate NADP 1 oxidoreductase (EC 1.1.1.363, 1.1.1.49), encoded by fig|287.6637.peg.2014 or fig|287.6637.peg.6288.

beta-alanine biosynthesis II
- ATP + CoA + Propionate <-> PPi + AMP + H+ + Propionyl-CoA in the cytosol_0. Propanoate:CoA ligase (AMP-forming) (EC 6.2.1.1, 6.2.1.17), encoded by fig|287.6637.peg.1629.

2'-deoxymugineic acid phytosiderophore biosynthesis
- 3 S-Adenosyl-L-methionine <-> 4 H+ + 3 5-Methylthioadenosine + Nicotianamine in the cytosol_0. S adenosyl L methionine S adenosyl L methionine 3 amino 3 carboxypropyltransferase (EC 2.5.1.43), encoded by fig|287.6637.peg.3509.

superpathway of branched chain amino acid biosynthesis
- 2-Aceto-2-hydroxybutanoate + H+ + NADPH -> 2,3-Dihydroxy-3-methylvalerate + NADP in the cytosol_0. ketol-acid reductoisomerase (2-Acetolactate) (EC 1.1.1.86), encoded by unknown gene.

superpathway of (Kdo)2-lipid A biosynthesis
- D-Ribulose5-phosphate -> D-Arabinose5-phosphate in the cytosol_0. D arabinose 5 phosphate aldose ketose isomerase (EC 5.3.1.13), encoded by unknown gene.